One subsystem of E_coli_K12_iJO1366 (ankueken/SCC), a genome-scale metabolic model of an organism or community that the file does not name: 1013 reactions and 278 genes (part 5 of 6).

686. sn-glycerol-3-phosphoethanolamine transport via ABC system (periplasm)_k1
   Enzyme_GPR_280_complex => ATP [cytosol] + H2O [cytosol] + sn-Glycero-3-phosphoethanolamine [periplasm] + Enzyme_GPR_280
   Genes: b3452 and b3453 and b3450 and b3451

687. sn-glycerol-3-phosphoglycerol transport via ABC system (periplasm)_k1
   ATP [cytosol] + H2O [cytosol] + Glycerophosphoglycerol [periplasm] + Enzyme_GPR_280 => Enzyme_GPR_280_complex
   Genes: b3452 and b3453 and b3450 and b3451

688. sn-glycerol-3-phosphoethanolamine transport via ABC system (periplasm)_k2
   Enzyme_GPR_280_complex => ADP [cytosol] + sn-Glycero-3-phosphoethanolamine [cytosol] + H+ [cytosol] + Phosphate [cytosol] + Enzyme_GPR_280
   Genes: b3452 and b3453 and b3450 and b3451

689. sn-glycerol-3-phosphoserine transport via ABC system (periplasm)_k1
   ATP [cytosol] + H2O [cytosol] + Glycerophosphoserine [periplasm] + Enzyme_GPR_280 => Enzyme_GPR_280_complex
   Genes: b3452 and b3453 and b3450 and b3451

690. sn-glycerol-3-phosphoglycerol transport via ABC system (periplasm)_k1
   Enzyme_GPR_280_complex => ATP [cytosol] + H2O [cytosol] + Glycerophosphoglycerol [periplasm] + Enzyme_GPR_280
   Genes: b3452 and b3453 and b3450 and b3451

691. sn-Glycerol 2-phosphate transport via ABC system (periplasm)_k1
   ATP [cytosol] + H2O [cytosol] + Glycerol 2-phosphate [periplasm] + Enzyme_GPR_280 => Enzyme_GPR_280_complex
   Genes: b3452 and b3453 and b3450 and b3451

692. sn-glycerol-3-phosphoglycerol transport via ABC system (periplasm)_k2
   Enzyme_GPR_280_complex => ADP [cytosol] + Glycerophosphoglycerol [cytosol] + H+ [cytosol] + Phosphate [cytosol] + Enzyme_GPR_280
   Genes: b3452 and b3453 and b3450 and b3451

693. sn-Glycerol 3-phosphate transport via ABC system (periplasm)_k1, EC 3.6.3.20
   ATP [cytosol] + H2O [cytosol] + Glycerol 3-phosphate [periplasm] + Enzyme_GPR_280 => Enzyme_GPR_280_complex
   Genes: b3452 and b3453 and b3450 and b3451

694. sn-glycerol-3-phosphoserine transport via ABC system (periplasm)_k1
   Enzyme_GPR_280_complex => ATP [cytosol] + H2O [cytosol] + Glycerophosphoserine [periplasm] + Enzyme_GPR_280
   Genes: b3452 and b3453 and b3450 and b3451

695. sn-glycerol-3-phosphoserine transport via ABC system (periplasm)_k2
   Enzyme_GPR_280_complex => ADP [cytosol] + Glycerophosphoserine [cytosol] + H+ [cytosol] + Phosphate [cytosol] + Enzyme_GPR_280
   Genes: b3452 and b3453 and b3450 and b3451

696. sn-Glycerol 2-phosphate transport via ABC system (periplasm)_k1
   Enzyme_GPR_280_complex => ATP [cytosol] + H2O [cytosol] + Glycerol 2-phosphate [periplasm] + Enzyme_GPR_280
   Genes: b3452 and b3453 and b3450 and b3451

697. sn-Glycerol 2-phosphate transport via ABC system (periplasm)_k2
   Enzyme_GPR_280_complex => ADP [cytosol] + Glycerol 2-phosphate [cytosol] + H+ [cytosol] + Phosphate [cytosol] + Enzyme_GPR_280
   Genes: b3452 and b3453 and b3450 and b3451

698. sn-Glycerol 3-phosphate transport via ABC system (periplasm)_k1, EC 3.6.3.20
   Enzyme_GPR_280_complex => ATP [cytosol] + H2O [cytosol] + Glycerol 3-phosphate [periplasm] + Enzyme_GPR_280
   Genes: b3452 and b3453 and b3450 and b3451

699. Glycerol-3-phosphate : phosphate antiporter (periplasm)_k1
   Phosphate [cytosol] + Glycerol 3-phosphate [periplasm] + Enzyme_GPR_1059 => Enzyme_GPR_1059_complex
   Genes: b2240

700. Glycerol-3-phosphate : phosphate antiporter (periplasm)_k1
   Enzyme_GPR_1059_complex => Phosphate [cytosol] + Glycerol 3-phosphate [periplasm] + Enzyme_GPR_1059
   Genes: b2240

701. Glycerol-3-phosphate : phosphate antiporter (periplasm)_k2
   Enzyme_GPR_1059_complex => Glycerol 3-phosphate [cytosol] + Phosphate [periplasm] + Enzyme_GPR_1059
   Genes: b2240

702. sn-Glycerol 3-phosphate transport via ABC system (periplasm)_k2, EC 3.6.3.20
   Enzyme_GPR_280_complex => ADP [cytosol] + Glycerol 3-phosphate [cytosol] + H+ [cytosol] + Phosphate [cytosol] + Enzyme_GPR_280
   Genes: b3452 and b3453 and b3450 and b3451

703. L-galactonate transport via proton symport (periplasm)_k1
   L-Galactonate [periplasm] + H+ [periplasm] + Enzyme_GPR_1354 => Enzyme_GPR_1354_complex
   Genes: b4356

704. L-galactonate transport via proton symport (periplasm)_k1
   Enzyme_GPR_1354_complex => L-Galactonate [periplasm] + H+ [periplasm] + Enzyme_GPR_1354
   Genes: b4356

705. L-galactonate transport via proton symport (periplasm)_k2
   Enzyme_GPR_1354_complex => L-Galactonate [cytosol] + H+ [cytosol] + Enzyme_GPR_1354
   Genes: b4356

706. D-galactonate transport via proton symport (periplasm)_k1
   D-Galactonate [periplasm] + H+ [periplasm] + Enzyme_GPR_1249 => Enzyme_GPR_1249_complex
   Genes: b3691

707. D-galactonate transport via proton symport (periplasm)_k1
   Enzyme_GPR_1249_complex => D-Galactonate [periplasm] + H+ [periplasm] + Enzyme_GPR_1249
   Genes: b3691

708. D-galactonate transport via proton symport (periplasm)_k2
   Enzyme_GPR_1249_complex => D-Galactonate [cytosol] + H+ [cytosol] + Enzyme_GPR_1249
   Genes: b3691

709. D-galactarte transport via proton symport, reversible (periplasm)_k1
   D-Galactarate [periplasm] + H+ [periplasm] + Enzyme_GPR_249 => Enzyme_GPR_249_complex
   Genes: b2789 or b3127

710. D-galactarte transport via proton symport, reversible (periplasm)_k1
   Enzyme_GPR_249_complex => D-Galactarate [periplasm] + H+ [periplasm] + Enzyme_GPR_249
   Genes: b2789 or b3127

711. D-galactarte transport via proton symport, reversible (periplasm)_k2
   D-Galactarate [cytosol] + H+ [cytosol] + Enzyme_GPR_249 => Enzyme_GPR_249_complex
   Genes: b2789 or b3127

712. D-galactarte transport via proton symport, reversible (periplasm)_k2
   Enzyme_GPR_249_complex => D-Galactarate [cytosol] + H+ [cytosol] + Enzyme_GPR_249
   Genes: b2789 or b3127

713. D-glycerate transport via proton symport, reversible (periplasm)_k1
   (R)-Glycerate [periplasm] + H+ [periplasm] + Enzyme_GPR_249 => Enzyme_GPR_249_complex
   Genes: b2789 or b3127

714. D-glycerate transport via proton symport, reversible (periplasm)_k1
   Enzyme_GPR_249_complex => (R)-Glycerate [periplasm] + H+ [periplasm] + Enzyme_GPR_249
   Genes: b2789 or b3127

715. D-glycerate transport via proton symport, reversible (periplasm)_k2
   (R)-Glycerate [cytosol] + H+ [cytosol] + Enzyme_GPR_249 => Enzyme_GPR_249_complex
   Genes: b2789 or b3127

716. D-glycerate transport via proton symport, reversible (periplasm)_k2
   Enzyme_GPR_249_complex => (R)-Glycerate [cytosol] + H+ [cytosol] + Enzyme_GPR_249
   Genes: b2789 or b3127

717. D-galacturonate transport via proton symport, reversible (periplasm)_k1
   D-Galacturonate [periplasm] + H+ [periplasm] + Enzyme_GPR_1172 => Enzyme_GPR_1172_complex
   Genes: b3093

718. D-galacturonate transport via proton symport, reversible (periplasm)_k1
   Enzyme_GPR_1172_complex => D-Galacturonate [periplasm] + H+ [periplasm] + Enzyme_GPR_1172
   Genes: b3093

719. D-galacturonate transport via proton symport, reversible (periplasm)_k2
   D-Galacturonate [cytosol] + H+ [cytosol] + Enzyme_GPR_1172 => Enzyme_GPR_1172_complex
   Genes: b3093

720. D-galacturonate transport via proton symport, reversible (periplasm)_k2
   Enzyme_GPR_1172_complex => D-Galacturonate [cytosol] + H+ [cytosol] + Enzyme_GPR_1172
   Genes: b3093

721. D-gluconate transport via proton symport, reversible (periplasm)_k1
   D-Gluconate [periplasm] + H+ [periplasm] + Enzyme_GPR_339 => Enzyme_GPR_339_complex
   Genes: b4321 or b4476 or b3415 or b4265

722. D-gluconate transport via proton symport, reversible (periplasm)_k1
   Enzyme_GPR_339_complex => D-Gluconate [periplasm] + H+ [periplasm] + Enzyme_GPR_339
   Genes: b4321 or b4476 or b3415 or b4265

723. D-gluconate transport via proton symport, reversible (periplasm)_k2
   D-Gluconate [cytosol] + H+ [cytosol] + Enzyme_GPR_339 => Enzyme_GPR_339_complex
   Genes: b4321 or b4476 or b3415 or b4265

724. D-gluconate transport via proton symport, reversible (periplasm)_k2
   Enzyme_GPR_339_complex => D-Gluconate [cytosol] + H+ [cytosol] + Enzyme_GPR_339
   Genes: b4321 or b4476 or b3415 or b4265

725. D-glucarate transport via proton symport, reversible (periplasm)_k1
   D-Glucarate [periplasm] + H+ [periplasm] + Enzyme_GPR_266 => Enzyme_GPR_266_complex
   Genes: b3127 or b2789

726. D-glucarate transport via proton symport, reversible (periplasm)_k1
   Enzyme_GPR_266_complex => D-Glucarate [periplasm] + H+ [periplasm] + Enzyme_GPR_266
   Genes: b3127 or b2789

727. D-glucarate transport via proton symport, reversible (periplasm)_k2
   D-Glucarate [cytosol] + H+ [cytosol] + Enzyme_GPR_266 => Enzyme_GPR_266_complex
   Genes: b3127 or b2789

728. D-glucarate transport via proton symport, reversible (periplasm)_k2
   Enzyme_GPR_266_complex => D-Glucarate [cytosol] + H+ [cytosol] + Enzyme_GPR_266
   Genes: b3127 or b2789

729. D-glucuronate transport via proton symport, reversible (periplasm)_k1
   D-Glucuronate [periplasm] + H+ [periplasm] + Enzyme_GPR_308 => Enzyme_GPR_308_complex
   Genes: b3909 or b3093

730. D-glucuronate transport via proton symport, reversible (periplasm)_k1
   Enzyme_GPR_308_complex => D-Glucuronate [periplasm] + H+ [periplasm] + Enzyme_GPR_308
   Genes: b3909 or b3093

731. D-glucuronate transport via proton symport, reversible (periplasm)_k2
   D-Glucuronate [cytosol] + H+ [cytosol] + Enzyme_GPR_308 => Enzyme_GPR_308_complex
   Genes: b3909 or b3093

732. D-glucuronate transport via proton symport, reversible (periplasm)_k2
   Enzyme_GPR_308_complex => D-Glucuronate [cytosol] + H+ [cytosol] + Enzyme_GPR_308
   Genes: b3909 or b3093

733. L-glutamine transport via ABC system (periplasm)_k1, EC 3.6.3.21
   ATP [cytosol] + H2O [cytosol] + L-Glutamine [periplasm] + Enzyme_GPR_108 => Enzyme_GPR_108_complex
   Genes: b0811 and b0810 and b0809

734. L-glutamine transport via ABC system (periplasm)_k1, EC 3.6.3.21
   Enzyme_GPR_108_complex => ATP [cytosol] + H2O [cytosol] + L-Glutamine [periplasm] + Enzyme_GPR_108
   Genes: b0811 and b0810 and b0809

735. L-glutamine transport via ABC system (periplasm)_k2, EC 3.6.3.21
   Enzyme_GPR_108_complex => ADP [cytosol] + L-Glutamine [cytosol] + H+ [cytosol] + Phosphate [cytosol] + Enzyme_GPR_108
   Genes: b0811 and b0810 and b0809

736. Glyceraldehyde facilitated diffusion (periplasm)_k1
   D-Glyceraldehyde [periplasm] + Enzyme_GPR_1291 => Enzyme_GPR_1291_complex
   Genes: b3927

737. Glyceraldehyde facilitated diffusion (periplasm)_k1
   Enzyme_GPR_1291_complex => D-Glyceraldehyde [periplasm] + Enzyme_GPR_1291
   Genes: b3927

738. Glyceraldehyde facilitated diffusion (periplasm)_k2
   D-Glyceraldehyde [cytosol] + Enzyme_GPR_1291 => Enzyme_GPR_1291_complex
   Genes: b3927

739. Glyceraldehyde facilitated diffusion (periplasm)_k2
   Enzyme_GPR_1291_complex => D-Glyceraldehyde [cytosol] + Enzyme_GPR_1291
   Genes: b3927

740. Urea transport via facilitate diffusion (periplasm)_k1
   Urea [periplasm] + Enzyme_GPR_1291 => Enzyme_GPR_1291_complex
   Genes: b3927

741. Urea transport via facilitate diffusion (periplasm)_k1
   Enzyme_GPR_1291_complex => Urea [periplasm] + Enzyme_GPR_1291
   Genes: b3927

742. Urea transport via facilitate diffusion (periplasm)_k2
   Urea [cytosol] + Enzyme_GPR_1291 => Enzyme_GPR_1291_complex
   Genes: b3927

743. Urea transport via facilitate diffusion (periplasm)_k2
   Enzyme_GPR_1291_complex => Urea [cytosol] + Enzyme_GPR_1291
   Genes: b3927

744. glycerol transport via channel (periplasm)_k1
   Glycerol [cytosol] + Enzyme_GPR_312 => Enzyme_GPR_312_complex
   Genes: b3927 (can also be spontaneous)

745. glycerol transport via channel (periplasm)_k1
   Enzyme_GPR_312_complex => Glycerol [cytosol] + Enzyme_GPR_312
   Genes: b3927 (can also be spontaneous)

746. glycerol transport via channel (periplasm)_k2
   Glycerol [periplasm] + Enzyme_GPR_312 => Enzyme_GPR_312_complex
   Genes: b3927 (can also be spontaneous)

747. glycerol transport via channel (periplasm)_k2
   Enzyme_GPR_312_complex => Glycerol [periplasm] + Enzyme_GPR_312
   Genes: b3927 (can also be spontaneous)

748. guanine transport in via proton symport (periplasm)_k1
   Guanine [periplasm] + H+ [periplasm] + Enzyme_GPR_1246 => Enzyme_GPR_1246_complex
   Genes: b3654

749. guanine transport in via proton symport (periplasm)_k1
   Enzyme_GPR_1246_complex => Guanine [periplasm] + H+ [periplasm] + Enzyme_GPR_1246
   Genes: b3654

750. Guanine transport via diffusion (periplasm)_k1
   Guanine [periplasm] + Enzyme_GPR_658 => Enzyme_GPR_658_complex
   Genes: Empty_grRule_380

751. Guanine transport via diffusion (periplasm)_k1
   Enzyme_GPR_658_complex => Guanine [periplasm] + Enzyme_GPR_658
   Genes: Empty_grRule_380

752. Guanine transport via diffusion (periplasm)_k2
   Guanine [cytosol] + Enzyme_GPR_658 => Enzyme_GPR_658_complex
   Genes: Empty_grRule_380

753. Guanine transport via diffusion (periplasm)_k2
   Enzyme_GPR_658_complex => Guanine [cytosol] + Enzyme_GPR_658
   Genes: Empty_grRule_380

754. guanine transport in via proton symport (periplasm)_k2
   Enzyme_GPR_1246_complex => Guanine [cytosol] + H+ [cytosol] + Enzyme_GPR_1246
   Genes: b3654

755. H2O transport via diffusion (periplasm)_k1
   H2O [periplasm] + Enzyme_GPR_344 => Enzyme_GPR_344_complex
   Genes: b0875 (can also be spontaneous)

756. H2O transport via diffusion (periplasm)_k1
   Enzyme_GPR_344_complex => H2O [periplasm] + Enzyme_GPR_344
   Genes: b0875 (can also be spontaneous)

757. H2O transport via diffusion (periplasm)_k2
   H2O [cytosol] + Enzyme_GPR_344 => Enzyme_GPR_344_complex
   Genes: b0875 (can also be spontaneous)

758. H2O transport via diffusion (periplasm)_k2
   Enzyme_GPR_344_complex => H2O [cytosol] + Enzyme_GPR_344
   Genes: b0875 (can also be spontaneous)

759. 3-hydroxycinnamic acid transport via proton symport, reversible (periplasm)_k1
   3-hydroxycinnamic acid [periplasm] + H+ [periplasm] + Enzyme_GPR_842 => Enzyme_GPR_842_complex
   Genes: b0353

760. 3-hydroxycinnamic acid transport via proton symport, reversible (periplasm)_k1
   Enzyme_GPR_842_complex => 3-hydroxycinnamic acid [periplasm] + H+ [periplasm] + Enzyme_GPR_842
   Genes: b0353

761. 3-hydroxycinnamic acid transport via proton symport, reversible (periplasm)_k2
   3-hydroxycinnamic acid [cytosol] + H+ [cytosol] + Enzyme_GPR_842 => Enzyme_GPR_842_complex
   Genes: b0353

762. 3-hydroxycinnamic acid transport via proton symport, reversible (periplasm)_k2
   Enzyme_GPR_842_complex => 3-hydroxycinnamic acid [cytosol] + H+ [cytosol] + Enzyme_GPR_842
   Genes: b0353

763. 3-(3-hydroxyphenyl)propionate transport via proton symport, reversible (periplasm)_k1
   3-(3-hydroxy-phenyl)propionate [periplasm] + H+ [periplasm] + Enzyme_GPR_842 => Enzyme_GPR_842_complex
   Genes: b0353

764. 3-(3-hydroxyphenyl)propionate transport via proton symport, reversible (periplasm)_k1
   Enzyme_GPR_842_complex => 3-(3-hydroxy-phenyl)propionate [periplasm] + H+ [periplasm] + Enzyme_GPR_842
   Genes: b0353

765. 3-(3-hydroxyphenyl)propionate transport via proton symport, reversible (periplasm)_k2
   3-(3-hydroxy-phenyl)propionate [cytosol] + H+ [cytosol] + Enzyme_GPR_842 => Enzyme_GPR_842_complex
   Genes: b0353

766. 3-(3-hydroxyphenyl)propionate transport via proton symport, reversible (periplasm)_k2
   Enzyme_GPR_842_complex => 3-(3-hydroxy-phenyl)propionate [cytosol] + H+ [cytosol] + Enzyme_GPR_842
   Genes: b0353

767. L-histidine transport via ABC system (periplasm)_k1, EC 3.6.3.21
   ATP [cytosol] + H2O [cytosol] + L-Histidine [periplasm] + Enzyme_GPR_206 => Enzyme_GPR_206_complex
   Genes: b2309 and b2307 and b2306 and b2308

768. L-histidine transport via ABC system (periplasm)_k1, EC 3.6.3.21
   Enzyme_GPR_206_complex => ATP [cytosol] + H2O [cytosol] + L-Histidine [periplasm] + Enzyme_GPR_206
   Genes: b2309 and b2307 and b2306 and b2308

769. L-histidine reversible transport via proton symport (periplasm)_k1
   H+ [periplasm] + L-Histidine [periplasm] + Enzyme_GPR_799 => Enzyme_GPR_799_complex
   Genes: b0112

770. L-histidine reversible transport via proton symport (periplasm)_k1
   Enzyme_GPR_799_complex => H+ [periplasm] + L-Histidine [periplasm] + Enzyme_GPR_799
   Genes: b0112

771. L-histidine reversible transport via proton symport (periplasm)_k2
   H+ [cytosol] + L-Histidine [cytosol] + Enzyme_GPR_799 => Enzyme_GPR_799_complex
   Genes: b0112

772. L-histidine reversible transport via proton symport (periplasm)_k2
   Enzyme_GPR_799_complex => H+ [cytosol] + L-Histidine [cytosol] + Enzyme_GPR_799
   Genes: b0112

773. L-histidine transport via ABC system (periplasm)_k2, EC 3.6.3.21
   Enzyme_GPR_206_complex => ADP [cytosol] + H+ [cytosol] + L-Histidine [cytosol] + Phosphate [cytosol] + Enzyme_GPR_206
   Genes: b2309 and b2307 and b2306 and b2308

774. L-homoserineserine efflux via proton symport_k1
   L-Homoserine [cytosol] + H+ [periplasm] + Enzyme_GPR_110 => Enzyme_GPR_110_complex
   Genes: b0813 or b3824

775. L-homoserineserine efflux via proton symport_k1
   Enzyme_GPR_110_complex => L-Homoserine [cytosol] + H+ [periplasm] + Enzyme_GPR_110
   Genes: b0813 or b3824

776. L-homoserineserine efflux via proton symport_k2
   Enzyme_GPR_110_complex => H+ [cytosol] + L-Homoserine [periplasm] + Enzyme_GPR_110
   Genes: b0813 or b3824

777. Hypoxanthine transport (periplasm)_k1
   Hypoxanthine [periplasm] + Enzyme_GPR_663 => Enzyme_GPR_663_complex
   Genes: Empty_grRule_385

778. Hypoxanthine transport (periplasm)_k1
   Enzyme_GPR_663_complex => Hypoxanthine [periplasm] + Enzyme_GPR_663
   Genes: Empty_grRule_385

779. Hypoxanthine transport (periplasm)_k2
   Hypoxanthine [cytosol] + Enzyme_GPR_663 => Enzyme_GPR_663_complex
   Genes: Empty_grRule_385

780. Hypoxanthine transport (periplasm)_k2
   Enzyme_GPR_663_complex => Hypoxanthine [cytosol] + Enzyme_GPR_663
   Genes: Empty_grRule_385

781. Indole transport via proton symport, irreversible (periplasm)_k1
   H+ [cytosol] + Indole [cytosol] + Enzyme_GPR_44 => Enzyme_GPR_44_complex
   Genes: (b3265 and b3266) and b3035

782. Indole transport via proton symport, irreversible (periplasm)_k1
   Enzyme_GPR_44_complex => H+ [cytosol] + Indole [cytosol] + Enzyme_GPR_44
   Genes: (b3265 and b3266) and b3035

783. Indole transport via proton symport, reversible (periplasm)_k2
   H+ [cytosol] + Indole [cytosol] + Enzyme_GPR_1178 => Enzyme_GPR_1178_complex
   Genes: b3161

784. Indole transport via proton symport, reversible (periplasm)_k1
   Enzyme_GPR_1178_complex => H+ [periplasm] + Indole [periplasm] + Enzyme_GPR_1178
   Genes: b3161

785. Indole transport via proton symport, reversible (periplasm)_k1
   H+ [periplasm] + Indole [periplasm] + Enzyme_GPR_1178 => Enzyme_GPR_1178_complex
   Genes: b3161

786. Indole transport via proton symport, reversible (periplasm)_k2
   Enzyme_GPR_1178_complex => H+ [cytosol] + Indole [cytosol] + Enzyme_GPR_1178
   Genes: b3161

787. Indole transport via proton symport, irreversible (periplasm)_k2
   Enzyme_GPR_44_complex => H+ [periplasm] + Indole [periplasm] + Enzyme_GPR_44
   Genes: (b3265 and b3266) and b3035

788. isethionate transport via ABC system (periplasm)_k1
   ATP [cytosol] + H2O [cytosol] + Isethionic acid [periplasm] + Enzyme_GPR_5 => Enzyme_GPR_5_complex
   Genes: (b0365 and b0366 and b0367) or (b0936 and b0933 and b0934)

789. isethionate transport via ABC system (periplasm)_k1
   Enzyme_GPR_5_complex => ATP [cytosol] + H2O [cytosol] + Isethionic acid [periplasm] + Enzyme_GPR_5
   Genes: (b0365 and b0366 and b0367) or (b0936 and b0933 and b0934)

790. isethionate transport via ABC system (periplasm)_k2
   Enzyme_GPR_5_complex => ADP [cytosol] + H+ [cytosol] + Isethionic acid [cytosol] + Phosphate [cytosol] + Enzyme_GPR_5
   Genes: (b0365 and b0366 and b0367) or (b0936 and b0933 and b0934)

791. KDO(2)-lipid IV A transport via ABC system (periplasm)_k1
   ATP [cytosol] + H2O [cytosol] + KDO(2)-lipid IV(A) [cytosol] + Enzyme_GPR_919 => Enzyme_GPR_919_complex
   Genes: b0914

792. KDO(2)-lipid IV A transport via ABC system (periplasm)_k1
   Enzyme_GPR_919_complex => ATP [cytosol] + H2O [cytosol] + KDO(2)-lipid IV(A) [cytosol] + Enzyme_GPR_919
   Genes: b0914

793. phosphatidate transport via ABC system (n-C12:0, periplasm)_k1
   ATP [cytosol] + H2O [cytosol] + 1,2-didodecanoyl-sn-glycerol 3-phosphate [cytosol] + Enzyme_GPR_919 => Enzyme_GPR_919_complex
   Genes: b0914

794. KDO(2)-lipid IV A transport via ABC system (periplasm)_k2
   Enzyme_GPR_919_complex => ADP [cytosol] + H+ [cytosol] + Phosphate [cytosol] + KDO(2)-lipid IV(A) [periplasm] + Enzyme_GPR_919
   Genes: b0914

795. phosphatidate transport via ABC system (n-C14:0, periplasm)_k1
   ATP [cytosol] + H2O [cytosol] + 1,2-ditetradecanoyl-sn-glycerol 3-phosphate [cytosol] + Enzyme_GPR_919 => Enzyme_GPR_919_complex
   Genes: b0914

796. phosphatidate transport via ABC system (n-C12:0, periplasm)_k1
   Enzyme_GPR_919_complex => ATP [cytosol] + H2O [cytosol] + 1,2-didodecanoyl-sn-glycerol 3-phosphate [cytosol] + Enzyme_GPR_919
   Genes: b0914

797. phosphatidate transport via ABC system (n-C14:1, periplasm)_k1
   ATP [cytosol] + H2O [cytosol] + 1,2-ditetradec-7-enoyl-sn-glycerol 3-phosphate [cytosol] + Enzyme_GPR_919 => Enzyme_GPR_919_complex
   Genes: b0914

798. phosphatidate transport via ABC system (n-C12:0, periplasm)_k2
   Enzyme_GPR_919_complex => ADP [cytosol] + H+ [cytosol] + Phosphate [cytosol] + 1,2-didodecanoyl-sn-glycerol 3-phosphate [periplasm] + Enzyme_GPR_919
   Genes: b0914

799. phosphatidate transport via ABC system (n-C16:0, periplasm)_k1
   ATP [cytosol] + H2O [cytosol] + 1,2-dihexadecanoyl-sn-glycerol 3-phosphate [cytosol] + Enzyme_GPR_919 => Enzyme_GPR_919_complex
   Genes: b0914

800. phosphatidate transport via ABC system (n-C14:0, periplasm)_k1
   Enzyme_GPR_919_complex => ATP [cytosol] + H2O [cytosol] + 1,2-ditetradecanoyl-sn-glycerol 3-phosphate [cytosol] + Enzyme_GPR_919
   Genes: b0914

801. phosphatidate transport via ABC system (n-C16:1, periplasm)_k1
   ATP [cytosol] + H2O [cytosol] + 1,2-dihexadec-9-enoyl-sn-glycerol 3-phosphate [cytosol] + Enzyme_GPR_919 => Enzyme_GPR_919_complex
   Genes: b0914

802. phosphatidate transport via ABC system (n-C14:0, periplasm)_k2
   Enzyme_GPR_919_complex => ADP [cytosol] + H+ [cytosol] + Phosphate [cytosol] + 1,2-ditetradecanoyl-sn-glycerol 3-phosphate [periplasm] + Enzyme_GPR_919
   Genes: b0914

803. phosphatidate transport via ABC system (n-C18:0, periplasm)_k1
   ATP [cytosol] + H2O [cytosol] + 1,2-dioctadecanoyl-sn-glycerol 3-phosphate [cytosol] + Enzyme_GPR_919 => Enzyme_GPR_919_complex
   Genes: b0914

804. phosphatidate transport via ABC system (n-C14:1, periplasm)_k1
   Enzyme_GPR_919_complex => ATP [cytosol] + H2O [cytosol] + 1,2-ditetradec-7-enoyl-sn-glycerol 3-phosphate [cytosol] + Enzyme_GPR_919
   Genes: b0914

805. phosphatidate transport via ABC system (n-C18:1, periplasm)_k1
   ATP [cytosol] + H2O [cytosol] + 1,2-dioctadec-11-enoyl-sn-glycerol 3-phosphate [cytosol] + Enzyme_GPR_919 => Enzyme_GPR_919_complex
   Genes: b0914

806. phosphatidate transport via ABC system (n-C14:1, periplasm)_k2
   Enzyme_GPR_919_complex => ADP [cytosol] + H+ [cytosol] + Phosphate [cytosol] + 1,2-ditetradec-7-enoyl-sn-glycerol 3-phosphate [periplasm] + Enzyme_GPR_919
   Genes: b0914

807. phosphatidylethanolamine transport via ABC system (n-C12:0, periplasm)_k1
   ATP [cytosol] + H2O [cytosol] + phosphatidylethanolamine (didodecanoyl, n-C12:0) [cytosol] + Enzyme_GPR_919 => Enzyme_GPR_919_complex
   Genes: b0914

808. phosphatidate transport via ABC system (n-C16:0, periplasm)_k1
   Enzyme_GPR_919_complex => ATP [cytosol] + H2O [cytosol] + 1,2-dihexadecanoyl-sn-glycerol 3-phosphate [cytosol] + Enzyme_GPR_919
   Genes: b0914

809. phosphatidylethanolamine transport via ABC system (n-C14:0, periplasm)_k1
   ATP [cytosol] + H2O [cytosol] + phosphatidylethanolamine (ditetradecanoyl, n-C14:0) [cytosol] + Enzyme_GPR_919 => Enzyme_GPR_919_complex
   Genes: b0914

810. phosphatidate transport via ABC system (n-C16:0, periplasm)_k2
   Enzyme_GPR_919_complex => ADP [cytosol] + H+ [cytosol] + Phosphate [cytosol] + 1,2-dihexadecanoyl-sn-glycerol 3-phosphate [periplasm] + Enzyme_GPR_919
   Genes: b0914

811. phosphatidylethanolamine transport via ABC system (n-C14:1, periplasm)_k1
   ATP [cytosol] + H2O [cytosol] + phosphatidylethanolamine (ditetradec-7-enoyl, n-C14:1) [cytosol] + Enzyme_GPR_919 => Enzyme_GPR_919_complex
   Genes: b0914

812. phosphatidate transport via ABC system (n-C16:1, periplasm)_k1
   Enzyme_GPR_919_complex => ATP [cytosol] + H2O [cytosol] + 1,2-dihexadec-9-enoyl-sn-glycerol 3-phosphate [cytosol] + Enzyme_GPR_919
   Genes: b0914

813. phosphatidylethanolamine transport via ABC system (n-C16:0, periplasm)_k1
   ATP [cytosol] + H2O [cytosol] + phosphatidylethanolamine (dihexadecanoyl, n-C16:0) [cytosol] + Enzyme_GPR_919 => Enzyme_GPR_919_complex
   Genes: b0914

814. phosphatidate transport via ABC system (n-C16:1, periplasm)_k2
   Enzyme_GPR_919_complex => ADP [cytosol] + H+ [cytosol] + Phosphate [cytosol] + 1,2-dihexadec-9-enoyl-sn-glycerol 3-phosphate [periplasm] + Enzyme_GPR_919
   Genes: b0914

815. phosphatidylethanolamine transport via ABC system (n-C16:1, periplasm)_k1
   ATP [cytosol] + H2O [cytosol] + phosphatidylethanolamine (dihexadec-9enoyl, n-C16:1) [cytosol] + Enzyme_GPR_919 => Enzyme_GPR_919_complex
   Genes: b0914

816. phosphatidate transport via ABC system (n-C18:0, periplasm)_k1
   Enzyme_GPR_919_complex => ATP [cytosol] + H2O [cytosol] + 1,2-dioctadecanoyl-sn-glycerol 3-phosphate [cytosol] + Enzyme_GPR_919
   Genes: b0914

817. phosphatidylethanolamine transport via ABC system (n-C18:0, periplasm)_k1
   ATP [cytosol] + H2O [cytosol] + phosphatidylethanolamine (dioctadecanoyl, n-C18:0) [cytosol] + Enzyme_GPR_919 => Enzyme_GPR_919_complex
   Genes: b0914

818. phosphatidate transport via ABC system (n-C18:0, periplasm)_k2
   Enzyme_GPR_919_complex => ADP [cytosol] + H+ [cytosol] + Phosphate [cytosol] + 1,2-dioctadecanoyl-sn-glycerol 3-phosphate [periplasm] + Enzyme_GPR_919
   Genes: b0914

819. phosphatidylethanolamine transport via ABC system (n-C18:1, periplasm)_k1
   ATP [cytosol] + H2O [cytosol] + phosphatidylethanolamine (dioctadec-11-enoyl, n-C18:1) [cytosol] + Enzyme_GPR_919 => Enzyme_GPR_919_complex
   Genes: b0914

820. phosphatidate transport via ABC system (n-C18:1, periplasm)_k1
   Enzyme_GPR_919_complex => ATP [cytosol] + H2O [cytosol] + 1,2-dioctadec-11-enoyl-sn-glycerol 3-phosphate [cytosol] + Enzyme_GPR_919
   Genes: b0914

821. phosphatidylglycerol transport via ABC system (n-C12:0, periplasm)_k1
   ATP [cytosol] + H2O [cytosol] + Phosphatidylglycerol (didodecanoyl, n-C12:0) [cytosol] + Enzyme_GPR_919 => Enzyme_GPR_919_complex
   Genes: b0914

822. phosphatidate transport via ABC system (n-C18:1, periplasm)_k2
   Enzyme_GPR_919_complex => ADP [cytosol] + H+ [cytosol] + Phosphate [cytosol] + 1,2-dioctadec-11-enoyl-sn-glycerol 3-phosphate [periplasm] + Enzyme_GPR_919
   Genes: b0914

823. phosphatidylglycerol transport via ABC system (n-C14:0, periplasm)_k1
   ATP [cytosol] + H2O [cytosol] + Phosphatidylglycerol (ditetradecanoyl, n-C14:0) [cytosol] + Enzyme_GPR_919 => Enzyme_GPR_919_complex
   Genes: b0914

824. phosphatidylethanolamine transport via ABC system (n-C12:0, periplasm)_k1
   Enzyme_GPR_919_complex => ATP [cytosol] + H2O [cytosol] + phosphatidylethanolamine (didodecanoyl, n-C12:0) [cytosol] + Enzyme_GPR_919
   Genes: b0914

825. phosphatidylglycerol transport via ABC system (n-C14:1, periplasm)_k1
   ATP [cytosol] + H2O [cytosol] + Phosphatidylglycerol (ditetradec-7-enoyl, n-C14:1) [cytosol] + Enzyme_GPR_919 => Enzyme_GPR_919_complex
   Genes: b0914

826. phosphatidylethanolamine transport via ABC system (n-C12:0, periplasm)_k2
   Enzyme_GPR_919_complex => ADP [cytosol] + H+ [cytosol] + Phosphate [cytosol] + phosphatidylethanolamine (didodecanoyl, n-C12:0) [periplasm] + Enzyme_GPR_919
   Genes: b0914

827. phosphatidylglycerol transport via ABC system (n-C16:0, periplasm)_k1
   ATP [cytosol] + H2O [cytosol] + Phosphatidylglycerol (dihexadecanoyl, n-C16:0) [cytosol] + Enzyme_GPR_919 => Enzyme_GPR_919_complex
   Genes: b0914

828. phosphatidylethanolamine transport via ABC system (n-C14:0, periplasm)_k1
   Enzyme_GPR_919_complex => ATP [cytosol] + H2O [cytosol] + phosphatidylethanolamine (ditetradecanoyl, n-C14:0) [cytosol] + Enzyme_GPR_919
   Genes: b0914

829. phosphatidylglycerol transport via ABC system (n-C16:1, periplasm)_k1
   ATP [cytosol] + H2O [cytosol] + Phosphatidylglycerol (dihexadec-9-enoyl, n-C16:1) [cytosol] + Enzyme_GPR_919 => Enzyme_GPR_919_complex
   Genes: b0914

830. phosphatidylethanolamine transport via ABC system (n-C14:0, periplasm)_k2
   Enzyme_GPR_919_complex => ADP [cytosol] + H+ [cytosol] + Phosphate [cytosol] + phosphatidylethanolamine (ditetradecanoyl, n-C14:0) [periplasm] + Enzyme_GPR_919
   Genes: b0914

831. phosphatidylglycerol transport via ABC system (n-C18:0, periplasm)_k1
   ATP [cytosol] + H2O [cytosol] + Phosphatidylglycerol (dioctadecanoyl, n-C18:0) [cytosol] + Enzyme_GPR_919 => Enzyme_GPR_919_complex
   Genes: b0914

832. phosphatidylethanolamine transport via ABC system (n-C14:1, periplasm)_k1
   Enzyme_GPR_919_complex => ATP [cytosol] + H2O [cytosol] + phosphatidylethanolamine (ditetradec-7-enoyl, n-C14:1) [cytosol] + Enzyme_GPR_919
   Genes: b0914

833. phosphatidylglycerol transport via ABC system (n-C18:1, periplasm)_k1
   ATP [cytosol] + H2O [cytosol] + Phosphatidylglycerol (dioctadec-11-enoyl, n-C18:1) [cytosol] + Enzyme_GPR_919 => Enzyme_GPR_919_complex
   Genes: b0914

834. phosphatidylethanolamine transport via ABC system (n-C14:1, periplasm)_k2
   Enzyme_GPR_919_complex => ADP [cytosol] + H+ [cytosol] + Phosphate [cytosol] + phosphatidylethanolamine (ditetradec-7-enoyl, n-C14:1) [periplasm] + Enzyme_GPR_919
   Genes: b0914

835. phosphatidylglycerophosphate transport via ABC system (n-C12:0, periplasm)_k1
   ATP [cytosol] + H2O [cytosol] + Phosphatidylglycerophosphate (didodecanoyl, n-C12:0) [cytosol] + Enzyme_GPR_919 => Enzyme_GPR_919_complex
   Genes: b0914

836. phosphatidylethanolamine transport via ABC system (n-C16:0, periplasm)_k1
   Enzyme_GPR_919_complex => ATP [cytosol] + H2O [cytosol] + phosphatidylethanolamine (dihexadecanoyl, n-C16:0) [cytosol] + Enzyme_GPR_919
   Genes: b0914

837. phosphatidylglycerophosphate transport via ABC system (n-C14:0, periplasm)_k1
   ATP [cytosol] + H2O [cytosol] + Phosphatidylglycerophosphate (ditetradecanoyl, n-C14:0) [cytosol] + Enzyme_GPR_919 => Enzyme_GPR_919_complex
   Genes: b0914

838. phosphatidylethanolamine transport via ABC system (n-C16:0, periplasm)_k2
   Enzyme_GPR_919_complex => ADP [cytosol] + H+ [cytosol] + Phosphate [cytosol] + phosphatidylethanolamine (dihexadecanoyl, n-C16:0) [periplasm] + Enzyme_GPR_919
   Genes: b0914

839. phosphatidylglycerophosphate transport via ABC system (n-C14:1, periplasm)_k1
   ATP [cytosol] + H2O [cytosol] + Phosphatidylglycerophosphate (ditetradec-7-enoyl, n-C14:1) [cytosol] + Enzyme_GPR_919 => Enzyme_GPR_919_complex
   Genes: b0914

840. phosphatidylethanolamine transport via ABC system (n-C16:1, periplasm)_k1
   Enzyme_GPR_919_complex => ATP [cytosol] + H2O [cytosol] + phosphatidylethanolamine (dihexadec-9enoyl, n-C16:1) [cytosol] + Enzyme_GPR_919
   Genes: b0914

841. phosphatidylglycerophosphate transport via ABC system (n-C16:0, periplasm)_k1
   ATP [cytosol] + H2O [cytosol] + Phosphatidylglycerophosphate (dihexadecanoyl, n-C16:0) [cytosol] + Enzyme_GPR_919 => Enzyme_GPR_919_complex
   Genes: b0914

842. phosphatidylethanolamine transport via ABC system (n-C16:1, periplasm)_k2
   Enzyme_GPR_919_complex => ADP [cytosol] + H+ [cytosol] + Phosphate [cytosol] + phosphatidylethanolamine (dihexadec-9enoyl, n-C16:1) [periplasm] + Enzyme_GPR_919
   Genes: b0914

843. phosphatidylglycerophosphate transport via ABC system (n-C16:1, periplasm)_k1
   ATP [cytosol] + H2O [cytosol] + Phosphatidylglycerophosphate (dihexadec-9-enoyl, n-C16:1) [cytosol] + Enzyme_GPR_919 => Enzyme_GPR_919_complex
   Genes: b0914

844. phosphatidylethanolamine transport via ABC system (n-C18:0, periplasm)_k1
   Enzyme_GPR_919_complex => ATP [cytosol] + H2O [cytosol] + phosphatidylethanolamine (dioctadecanoyl, n-C18:0) [cytosol] + Enzyme_GPR_919
   Genes: b0914

845. phosphatidylglycerophosphate transport via ABC system (n-C18:0, periplasm)_k1
   ATP [cytosol] + H2O [cytosol] + Phosphatidylglycerophosphate (dioctadecanoyl, n-C18:0) [cytosol] + Enzyme_GPR_919 => Enzyme_GPR_919_complex
   Genes: b0914

846. phosphatidylethanolamine transport via ABC system (n-C18:0, periplasm)_k2
   Enzyme_GPR_919_complex => ADP [cytosol] + H+ [cytosol] + Phosphate [cytosol] + phosphatidylethanolamine (dioctadecanoyl, n-C18:0) [periplasm] + Enzyme_GPR_919
   Genes: b0914

Subsystem: Transport, Inner Membrane